Vancomycin resistance - Deinococcus sp. D7000
KEGG pathway deid01502
Organism: Deinococcus sp. D7000 (Prokaryotes > Bacteria > Deinococcota > Deinococcus)
Genes are placed on KEGG's reference pathway by orthology. The organism may not use every step.
Only part of this genome's gene assignments is listed here.
Class: Human Diseases > Drug resistance: antimicrobial

[Genes]
HLB42_11245: phospho-N-acetylmuramoyl-pentapeptide-transferase [K01000; EC 2.7.8.13]
alr (HLB42_15915): (GenBank) alanine racemase [K01775; EC 5.1.1.1]
HLB42_04145: D-alanine--D-alanine ligase [K01921; EC 6.3.2.4]
murF (HLB42_05365): (GenBank) UDP-N-acetylmuramoyl-tripeptide--D-alanyl-D-alanine ligase [K01929; EC 6.3.2.10]
murG (HLB42_04300): (GenBank) undecaprenyldiphospho-muramoylpentapeptide beta-N-acetylglucosaminyltransferase [K02563; EC 2.4.1.227]
